AGORA2 Staphylococcus epidermidis W23144: Cell wall biosynthesis
Organism: Staphylococcus epidermidis W23144
81 reactions and 46 genes.

1. R07384
   CMP + 2 H+ + Plasmenylethanolamine <-> 1-Alkenyl-2-acylglycerol + CDP-ethanolamine(1-)  (cytosol)
   Genes: WP_002446226.1 or HMPREF0791_RS09225

2. CDP-glycerol polyglycerophosphate glycerophosphotransferase
   N-Acetyl-beta-D-mannosaminyl-1,4-N-acetyl-D- glucosaminyldiphosphoundecaprenol + 45 CDPglycerol <-> 45 CMP + 45 H+ + Prenol-45n teichoic acid  (cytosol)
   Genes: HMPREF0791_RS11390 and (HMPREF0791_RS05095 or HMPREF0791_RS02250)

3. D-alanine-polyphosphoribitol ligase
   45 D-alanine + 45 ATP + Prenol-45n teichoic acid -> 45 AMP + 45 H2O + 45 Diphosphate + Prenol-45n teichoic acid-alanine substituted  (cytosol)
   Genes: HMPREF0791_RS10370 and HMPREF0791_RS10360 and HMPREF0791_RS10375 and (HMPREF0791_RS10365 or dltC [WP_001831996.1])

4. Teichoic acid D-alanine substituted export
   Peptidoglycan polymer (n-1 subunits) + Prenol-45n teichoic acid-alanine substituted <-> glycerol teichoic acid (n=45), linked, D-ala substituted + Undecaprenyl phosphate  (cytosol)
   Genes: (HMPREF0791_RS02905 or HMPREF0791_RS02830 or HMPREF0791_RS11395) and (HMPREF0791_RS02825 or HMPREF0791_RS11400)

5. UDP-N-acetylglucosamine:undecaprenylphosphate N-acetylglucosamine -1-phosphate transferase, EC 2.7.8.33
   UDP-N-acetyl-alpha-D-glucosamine(2-) + Undecaprenyl phosphate -> UMP + Undecaprenyl diphospho N-acetyl-glucosamine  (cytosol)
   Genes: HMPREF0791_RS10860

6. Minor teichoic acid synthesis (n=30)
   H2O + 30 UDP-N-acetyl-D-galactosamine(2-) + 30 UDPglucose <-> minor teichoic acid (acetylgalactosamine glucose phosphate, n=30) + 30 UDP + 30 UMP  (cytosol)

7. phospho-N-acetylmuramoyl-pentapeptide-transferase (gamma-glutamate), EC 2.7.8.13
   UDP-N-acetylmuramoyl-L-alanyl-gamma-D-glutamyl-L-lysyl-D-alanyl-D-alanine + Undecaprenyl phosphate -> Undecaprenyl-diphospho-N-acetylmuramoyl-L-alanyl-gamma-D-glutamyl-L-lysyl-D-alanyl-D-alanine + UMP  (cytosol)
   Genes: HMPREF0791_RS09225 or WP_002446226.1

8. UDP-N-acetylglucosamine-N-acetylmuramyl-(pentapeptide)pyrophosphoryl-undecaprenol N-acetylglucosamine transferase, EC 2.4.1.227
   Undecaprenyl-diphospho-N-acetylmuramoyl-L-alanyl-gamma-D-glutamyl-L-lysyl-D-alanyl-D-alanine + UDP-N-acetyl-alpha-D-glucosamine(2-) -> H+ + Undecaprenyl-diphospho-N-acetylmuramoyl-(N-acetylglucosamine)-L-alanyl-gamma-D-glutamyl-L-lysyl-D-alanyl-D-alanine + UDP  (cytosol)
   Genes: WP_002446436.1 or HMPREF0791_RS08055

9. glutamine synthetase (uaaGgla), EC 6.3.1.2
   ATP + Ammonium + Undecaprenyl-diphospho-N-acetylmuramoyl-(N-acetylglucosamine)-L-alanyl-gamma-D-glutamyl-L-lysyl-D-alanyl-D-alanine -> ADP + H+ + phosphate + Undecaprenyl-diphospho-N-acetylmuramoyl-(N-acetylglucosamine)-L-alanyl-D-isoglutaminyl-L-lysyl-D-alanyl-D-alanine  (cytosol)
   Genes: HMPREF0791_RS08600

10. phospho-N-acetylmuramoyl-pentapeptide-transferase (meso-2,6-diaminopimelate), EC 2.7.8.13
   Undecaprenyl phosphate + UDP-N-acetylmuramoyl-L-alanyl-D-glutamyl-meso-2,6-diaminopimeloyl-D-alanyl-D-alanine -> Undecaprenyl-diphospho-N-acetylmuramoyl-L-alanyl-D-glutamyl-meso-2,6-diaminopimeloyl-D-alanyl-D-alanine + UMP  (cytosol)
   Genes: WP_002446226.1 or HMPREF0791_RS09225

11. UDP-N-acetylglucosamine-N-acetylmuramyl-(pentapeptide)pyrophosphoryl-undecaprenol N-acetylglucosamine transferase, EC 2.4.1.227
   UDP-N-acetyl-alpha-D-glucosamine(2-) + Undecaprenyl-diphospho-N-acetylmuramoyl-L-alanyl-D-glutamyl-meso-2,6-diaminopimeloyl-D-alanyl-D-alanine -> H+ + Undecaprenyl-diphospho-N-acetylmuramoyl-(N-acetylglucosamine)-L-ala-D-glu-meso-2,6-diaminopimeloyl-D-ala-D-ala + UDP  (cytosol)
   Genes: HMPREF0791_RS08055 or WP_002446436.1

12. glutamine synthetase (uaagmda), EC 6.3.1.2
   ATP + Ammonium + Undecaprenyl-diphospho-N-acetylmuramoyl-(N-acetylglucosamine)-L-ala-D-glu-meso-2,6-diaminopimeloyl-D-ala-D-ala -> ADP + H+ + phosphate + Undecaprenyl-diphospho-N-acetylmuramoyl-(N-acetylglucosamine)-L-alanyl-D-glutaminyl-meso-2,6-diaminopimeloyl-D-alanyl-D-alanine  (cytosol)
   Genes: HMPREF0791_RS08600

13. Peptidoglycan subunit synthesis
   Peptidoglycan polymer (n-1 subunits) + H+ + Undecaprenyl-diphospho-N-acetylmuramoyl-(N-acetylglucosamine)-L-ala-D-glu-meso-2,6-diaminopimeloyl-D-ala-D-ala -> Peptidoglycan polymer (n subunits) + CO2 + Undecaprenyl diphosphate  (cytosol)
   Genes: HMPREF0791_RS07925 or HMPREF0791_RS06650

14. undecaprenyl-diphosphatase, EC 3.6.1.27
   H2O + Undecaprenyl diphosphate -> H+ + phosphate + Undecaprenyl phosphate  (cytosol)
   Genes: WP_002445869.1 or HMPREF0791_RS11195

15. Teichoic acid glucose substituted export
   Peptidoglycan polymer (n-1 subunits) + Prenol-45n teichoic acid-glucose substituted <-> glycerol teichoic acid (n=45), linked, glucose substituted + Undecaprenyl phosphate  (cytosol)
   Genes: (HMPREF0791_RS02830 or HMPREF0791_RS11395 or HMPREF0791_RS02905) and (HMPREF0791_RS11400 or HMPREF0791_RS02825)

16. Teichoic acid unsubstituted export
   Peptidoglycan polymer (n-1 subunits) + Prenol-45n teichoic acid <-> glycerol teichoic acid (n=45), linked, unsubstituted + Undecaprenyl phosphate  (cytosol)
   Genes: (HMPREF0791_RS11400 or HMPREF0791_RS02825) and (HMPREF0791_RS02830 or HMPREF0791_RS11395 or HMPREF0791_RS02905)

17. Polyglycerol-phosphate alpha-glucosyltransferase
   Prenol-45n teichoic acid + 45 UDPglucose <-> 45 H+ + Prenol-45n teichoic acid-glucose substituted + 45 UDP  (cytosol)
   Genes: HMPREF0791_RS04420 or HMPREF0791_RS11870 or HMPREF0791_RS01255

18. Ethanolamine ammonia-lyase, EC 4.3.1.7
   Ethanolamine -> Acetaldehyde + Ammonium  (cytosol)
   Genes: HMPREF0791_RS02645 or WP_002447464.1

19. glucosamine-1-phosphate N-acetyltransferase, EC 2.3.1.157
   Acetyl-CoA + D-Glucosamine 1-phosphate -> N-Acetyl-D-glucosamine 1-phosphate + CoA + H+  (cytosol)
   Genes: HMPREF0791_RS00310 and HMPREF0791_RS00310

20. glutamine synthetase (uaaAgld), EC 6.3.1.2
   ATP + Ammonium + Undecaprenyl-diphospho-N-acetylmuramoyl-(N-acetylglucosamine)-L-alanyl-D-glutamyl-L-lysyl-D-alanyl-D-alanine -> ADP + H+ + phosphate + Undecaprenyl-diphospho-N-acetylmuramoyl-(N-acetylglucosamine)-L-alanyl-D-glutaminyl-L-lysyl-D-alanyl-D-alanine  (cytosol)
   Genes: HMPREF0791_RS08600

21. Hexadecanoyl(palmitoyl)-glycerol-3-phosphate O-acyltransferase
   Glycerol 3-phosphate + fa6coa,Iso-C16:0 CoA Isohexadecanoyl-CoA <-> 1-hexadecanoyl-sn-glycerol 3-phosphate + CoA  (cytosol)
   Genes: plsY [WP_002439653.1] or (HMPREF0791_RS08990 and HMPREF0791_RS08405)

22. isoheptadecanoyl-UDP-glucosyltransferase (monoglucosyl)
   1,2-Diisoheptadecanoyl-sn-glycerol + UDPglucose <-> H+ + Monoglucosyl-1,2 diisoheptadecanoylglycerol + UDP  (cytosol)
   Genes: HMPREF0791_RS09910

23. isoheptadecanoyl-UDP-glucosyltransferase (diglucosyl)
   Monoglucosyl-1,2 diisoheptadecanoylglycerol + UDPglucose <-> Diglucosyl-1,2 diisoheptadecanoylglycerol + H+ + UDP  (cytosol)
   Genes: HMPREF0791_RS09910

24. isoheptadecanoyl-lipoteichoic acid synthesis (n=24), linked, unsubstituted, EC 2.7.8.12
   24 CDPglycerol + Diglucosyl-1,2 diisoheptadecanoylglycerol <-> 24 CMP + 24 H+ + Isoheptadecanoyllipoteichoic acid (n=24), linked, unsubstituted  (cytosol)
   Genes: HMPREF0791_RS05095 or HMPREF0791_RS02250

25. Isoheptadecanoyl-lipoteichoic acid synthesis n=24 linked glucose substituted
   Isoheptadecanoyllipoteichoic acid (n=24), linked, unsubstituted + 24 UDPglucose <-> 24 H+ + Isoheptadecanoyllipoteichoic acid (n=24), linked, glucose substituted + 24 UDP  (cytosol)
   Genes: HMPREF0791_RS04420 or HMPREF0791_RS11870 or HMPREF0791_RS01255

26. Isoheptadecanoyl-lipoteichoic acid synthesis n=24 unlinked D-alanine substituted
   24 D-alanine + 24 ATP + Isoheptadecanoyllipoteichoic acid (n=24), linked, unsubstituted -> 24 AMP + 24 H2O + Isoheptadecanoyllipoteichoic acid (n=24), linked, D-alanine substituted + 24 Diphosphate  (cytosol)
   Genes: HMPREF0791_RS10360

27. isoheptadecanoyl-lipoteichoic acid synthesis (n=24), linked, N-acetylglucosamine substituted, EC 2.7.8.-
   Isoheptadecanoyllipoteichoic acid (n=24), linked, unsubstituted + 24 UDP-N-acetyl-alpha-D-glucosamine(2-) <-> 24 H+ + Isoheptadecanoyllipoteichoic acid (n=24), linked, N-acetyl-D-glucosamine + 24 UDP  (cytosol)
   Genes: HMPREF0791_RS10860

28. isopentadecanoyl-UDP-glucosyltransferase (monoglucosyl)
   1,2-Diisopentadecanoyl-sn-glycerol + UDPglucose <-> H+ + Monoglucosyl-1,2 diisopentadecanoylglycerol + UDP  (cytosol)
   Genes: HMPREF0791_RS09910

29. isopentadecanoyl-UDP-glucosyltransferase (diglucosyl)
   Monoglucosyl-1,2 diisopentadecanoylglycerol + UDPglucose <-> Diglucosyl-1,2 diisopentadecanoylglycerol + H+ + UDP  (cytosol)
   Genes: HMPREF0791_RS09910

30. isopentadecanoyl-lipoteichoic acid synthesis (n=24), linked, unsubstituted, EC 2.7.8.12
   24 CDPglycerol + Diglucosyl-1,2 diisopentadecanoylglycerol <-> 24 CMP + 24 H+ + Isopentadecanoyllipoteichoic acid (n=24), linked, unsubstituted  (cytosol)
   Genes: HMPREF0791_RS05095 or HMPREF0791_RS02250

31. Isopentadecanoyl-lipoteichoic acid synthesis n=24 linked glucose substituted
   Isopentadecanoyllipoteichoic acid (n=24), linked, unsubstituted + 24 UDPglucose <-> 24 H+ + Isopentadecanoyllipoteichoic acid (n=24), linked, glucose substituted + 24 UDP  (cytosol)
   Genes: HMPREF0791_RS01255 or HMPREF0791_RS04420 or HMPREF0791_RS11870

32. Isopentadecanoyl-lipoteichoic acid synthesis n=24 unlinked D-alanine substituted
   24 D-alanine + 24 ATP + Isopentadecanoyllipoteichoic acid (n=24), linked, unsubstituted -> 24 AMP + 24 H2O + Isopentadecanoyllipoteichoic acid (n=24), linked, D-alanine substituted + 24 Diphosphate  (cytosol)
   Genes: HMPREF0791_RS10360

33. isopentadecanoyl-lipoteichoic acid synthesis (n=24), linked, N-acetylglucosamine substituted, EC 2.7.8.-
   Isopentadecanoyllipoteichoic acid (n=24), linked, unsubstituted + 24 UDP-N-acetyl-alpha-D-glucosamine(2-) <-> 24 H+ + Isopentadecanoyllipoteichoic acid (n=24), linked, N-acetyl-D-glucosamine + 24 UDP  (cytosol)
   Genes: HMPREF0791_RS10860

34. isotetradecanoyl-UDP-glucosyltransferase (monoglucosyl)
   1,2-Diisotetradecanoyl-sn-glycerol + UDPglucose <-> H+ + Monoglucosyl-1,2 diisotetradecanoylglycerol + UDP  (cytosol)
   Genes: HMPREF0791_RS09910

35. isotetradecanoyl-UDP-glucosyltransferase (diglucosyl)
   Monoglucosyl-1,2 diisotetradecanoylglycerol + UDPglucose <-> Diglucosyl-1,2 diisotetradecanoylglycerol + H+ + UDP  (cytosol)
   Genes: HMPREF0791_RS09910

36. isotetradecanoyl-lipoteichoic acid synthesis (n=24), linked, unsubstituted, EC 2.7.8.12
   24 CDPglycerol + Diglucosyl-1,2 diisotetradecanoylglycerol <-> 24 CMP + 24 H+ + Isotetradecanoyllipoteichoic acid (n=24), linked, unsubstituted  (cytosol)
   Genes: HMPREF0791_RS02250 or HMPREF0791_RS05095

37. Isotetradecanoyl-lipoteichoic acid synthesis n=24 linked glucose substituted
   Isotetradecanoyllipoteichoic acid (n=24), linked, unsubstituted + 24 UDPglucose <-> 24 H+ + Isotetradecanoyllipoteichoic acid (n=24), linked, glucose substituted + 24 UDP  (cytosol)
   Genes: HMPREF0791_RS11870 or HMPREF0791_RS04420 or HMPREF0791_RS01255

38. Isotetradecanoyl-lipoteichoic acid synthesis n=24 unlinked D-alanine substituted
   24 D-alanine + 24 ATP + Isotetradecanoyllipoteichoic acid (n=24), linked, unsubstituted -> 24 AMP + 24 H2O + Isotetradecanoyllipoteichoic acid (n=24), linked, D-alanine substituted + 24 Diphosphate  (cytosol)
   Genes: HMPREF0791_RS10360

39. isotetradecanoyl-lipoteichoic acid synthesis (n=24), linked, N-acetylglucosamine substituted, EC 2.7.8.-
   Isotetradecanoyllipoteichoic acid (n=24), linked, unsubstituted + 24 UDP-N-acetyl-alpha-D-glucosamine(2-) <-> 24 H+ + Isotetradecanoyllipoteichoic acid (n=24), linked, N-acetyl-D-glucosamine + 24 UDP  (cytosol)
   Genes: HMPREF0791_RS10860

40. isohexadecanoyl-UDP-glucosyltransferase (monoglucosyl)
   1,2-Diisohexadecanoyl-sn-glycerol + UDPglucose <-> H+ + Monoglucosyl-1,2 diisohexadecanoylglycerol + UDP  (cytosol)
   Genes: HMPREF0791_RS09910

41. isohexadecanoyl-UDP-glucosyltransferase (diglucosyl)
   Monoglucosyl-1,2 diisohexadecanoylglycerol + UDPglucose <-> Diglucosyl-1,2 diisohexadecanoylglycerol + H+ + UDP  (cytosol)
   Genes: HMPREF0791_RS09910

42. isohexadecanoyl-lipoteichoic acid synthesis (n=24), linked, unsubstituted, EC 2.7.8.12
   24 CDPglycerol + Diglucosyl-1,2 diisohexadecanoylglycerol <-> 24 CMP + 24 H+ + Isohexadecanoyllipoteichoic acid (n=24), linked, unsubstituted  (cytosol)
   Genes: HMPREF0791_RS05095 or HMPREF0791_RS02250

43. Isohexadecanoyl-lipoteichoic acid synthesis n=24 linked glucose substituted
   Isohexadecanoyllipoteichoic acid (n=24), linked, unsubstituted + 24 UDPglucose <-> 24 H+ + Isohexadecanoyllipoteichoic acid (n=24), linked, glucose substituted + 24 UDP  (cytosol)
   Genes: HMPREF0791_RS04420 or HMPREF0791_RS11870 or HMPREF0791_RS01255

44. Isohexadecanoyl-lipoteichoic acid synthesis n=24 unlinked D-alanine substituted
   24 D-alanine + 24 ATP + Isohexadecanoyllipoteichoic acid (n=24), linked, unsubstituted -> 24 AMP + 24 H2O + Isohexadecanoyllipoteichoic acid (n=24), linked, D-alanine substituted + 24 Diphosphate  (cytosol)
   Genes: HMPREF0791_RS10360

45. isohexadecanoyl-lipoteichoic acid synthesis (n=24), linked, N-acetylglucosamine substituted, EC 2.7.8.-
   Isohexadecanoyllipoteichoic acid (n=24), linked, unsubstituted + 24 UDP-N-acetyl-alpha-D-glucosamine(2-) <-> 24 H+ + Isohexadecanoyllipoteichoic acid (n=24), linked, N-acetyl-D-glucosamine + 24 UDP  (cytosol)
   Genes: HMPREF0791_RS10860

46. Myristoyl-UDP-glucosyltransferase monoglucosyl
   1,2-Diacyl-sn-glycerol (ditetradecanoyl, n-C14:0) + UDPglucose <-> H+ + Monoglucosyl-1,2 dimyristoylglycerol + UDP  (cytosol)
   Genes: HMPREF0791_RS09910

47. Myristoyl-UDP-glucosyltransferase diglucosyl
   Monoglucosyl-1,2 dimyristoylglycerol + UDPglucose <-> Diglucosyl-1,2 dimyristoylglycerol + H+ + UDP  (cytosol)
   Genes: HMPREF0791_RS09910

48. myristoyl-lipoteichoic acid synthesis (n=24), linked, unsubstituted, EC 2.7.8.12
   24 CDPglycerol + Diglucosyl-1,2 dimyristoylglycerol <-> 24 CMP + 24 H+ + Myristoyllipoteichoic acid (n=24), linked, unsubstituted  (cytosol)
   Genes: HMPREF0791_RS02250 or HMPREF0791_RS05095

49. Myristoyl-lipoteichoic acid synthesis n=24 linked glucose substituted
   Myristoyllipoteichoic acid (n=24), linked, unsubstituted + 24 UDPglucose <-> 24 H+ + Myristoyllipoteichoic acid (n=24), linked, glucose substituted + 24 UDP  (cytosol)
   Genes: HMPREF0791_RS04420 or HMPREF0791_RS11870 or HMPREF0791_RS01255

50. Myristoyl-lipoteichoic acid synthesis n=24 unlinked D-alanine substituted
   24 D-alanine + 24 ATP + Myristoyllipoteichoic acid (n=24), linked, unsubstituted -> 24 AMP + 24 H2O + Myristoyllipoteichoic acid (n=24), linked, D-alanine substituted + 24 Diphosphate  (cytosol)
   Genes: HMPREF0791_RS10360

51. myristoyl-lipoteichoic acid synthesis (n=24), linked, N-acetylglucosamine substituted, EC 2.7.8.-
   Myristoyllipoteichoic acid (n=24), linked, unsubstituted + 24 UDP-N-acetyl-alpha-D-glucosamine(2-) <-> 24 H+ + Myristoyllipoteichoic acid (n=24), linked, N-acetyl-D-glucosamine + 24 UDP  (cytosol)
   Genes: HMPREF0791_RS10860

52. phosphoglucosamine mutase, EC 5.4.2.10
   D-Glucosamine 1-phosphate <-> D-Glucosamine 6-phosphate  (cytosol)
   Genes: HMPREF0791_RS00745 or HMPREF0791_RS04425 or WP_002447825.1

53. Palmitoyl-UDP-glucosyltransferase monoglucosyl
   1,2-Diacyl-sn-glycerol (dihexadecanoyl, n-C16:0) + UDPglucose <-> H+ + Monoglucosyl-1,2 dipalmitoylglycerol + UDP  (cytosol)
   Genes: HMPREF0791_RS09910

54. Palmitoyl-UDP-glucosyltransferase diglucosyl
   Monoglucosyl-1,2 dipalmitoylglycerol + UDPglucose <-> Diglucosyl-1,2 dipalmitoylglycerol + H+ + UDP  (cytosol)
   Genes: HMPREF0791_RS09910

55. palmitoyl-lipoteichoic acid synthesis (n=24), linked, unsubstituted, EC 2.7.8.12
   24 CDPglycerol + Diglucosyl-1,2 dipalmitoylglycerol <-> 24 CMP + 24 H+ + Palmitoyllipoteichoic acid (n=24), linked, unsubstituted  (cytosol)
   Genes: HMPREF0791_RS05095 or HMPREF0791_RS02250

56. Palmitoyl-lipoteichoic acid synthesis n=24 linked glucose substituted
   Palmitoyllipoteichoic acid (n=24), linked, unsubstituted + 24 UDPglucose <-> 24 H+ + Palmitoyllipoteichoic acid (n=24), linked, glucose substituted + 24 UDP  (cytosol)
   Genes: HMPREF0791_RS01255 or HMPREF0791_RS04420 or HMPREF0791_RS11870

57. Palmitoyl-lipoteichoic acid synthesis n=24 unlinked D-alanine substituted
   24 D-alanine + 24 ATP + Palmitoyllipoteichoic acid (n=24), linked, unsubstituted -> 24 AMP + 24 H2O + Palmitoyllipoteichoic acid (n=24), linked, D-alanine substituted + 24 Diphosphate  (cytosol)
   Genes: HMPREF0791_RS10360

58. palmitoyl-lipoteichoic acid synthesis (n=24), linked, N-acetylglucosamine substituted, EC 2.7.8.-
   Palmitoyllipoteichoic acid (n=24), linked, unsubstituted + 24 UDP-N-acetyl-alpha-D-glucosamine(2-) <-> 24 H+ + Palmitoyllipoteichoic acid (n=24), linked, N-acetyl-D-glucosamine + 24 UDP  (cytosol)
   Genes: HMPREF0791_RS10860

59. Stearoyl-glycerol-3-phosphate O-acyltransferase
   Glycerol 3-phosphate + Stearoyl-CoA (n-C18:0CoA) -> 1-octadecanoyl-sn-glycerol 3-phosphate + CoA  (cytosol)
   Genes: plsY [WP_002439653.1] or (HMPREF0791_RS08990 and HMPREF0791_RS08405)

60. Stearoyl-UDP-glucosyltransferase monoglucosyl
   1,2-Diacyl-sn-glycerol (dioctadecanoyl, n-C18:0) + UDPglucose -> H+ + Monoglucosyl-1,2 distearoylglycerol + UDP  (cytosol)
   Genes: HMPREF0791_RS09910

61. Stearoyl-UDP-glucosyltransferase diglucosyl
   Monoglucosyl-1,2 distearoylglycerol + UDPglucose -> Diglucosyl-1,2 distearoylglycerol + H+ + UDP  (cytosol)
   Genes: HMPREF0791_RS09910

62. stearoyl-lipoteichoic acid synthesis (n=24), linked, unsubstituted, EC 2.7.8.12
   24 CDPglycerol + Diglucosyl-1,2 distearoylglycerol <-> 24 CMP + 24 H+ + Stearoyllipoteichoic acid (n=24), linked, unsubstituted  (cytosol)
   Genes: HMPREF0791_RS05095 or HMPREF0791_RS02250

63. Stearoyl-lipoteichoic acsd synthesis n=24 linked glucose substituted
   Stearoyllipoteichoic acid (n=24), linked, unsubstituted + 24 UDPglucose <-> 24 H+ + Stearoyllipoteichoic acid (n=24), linked, glucose substituted + 24 UDP  (cytosol)
   Genes: HMPREF0791_RS01255 or HMPREF0791_RS11870 or HMPREF0791_RS04420

64. Stearoyl-lipoteichoic acid synthesis n=24 unlinked D-alanine substituted
   24 D-alanine + 24 ATP + Stearoyllipoteichoic acid (n=24), linked, unsubstituted -> 24 AMP + 24 H2O + 24 Diphosphate + Stearoyllipoteichoic acid (n=24), linked, D-alanine substituted  (cytosol)
   Genes: HMPREF0791_RS10360

65. stearoyl-lipoteichoic acid synthesis (n=24), linked, N-acetylglucosamine substituted, EC 2.7.8.-
   Stearoyllipoteichoic acid (n=24), linked, unsubstituted + 24 UDP-N-acetyl-alpha-D-glucosamine(2-) <-> 24 H+ + Stearoyllipoteichoic acid (n=24), linked, N-acetyl-D-glucosamine + 24 UDP  (cytosol)
   Genes: HMPREF0791_RS10860

66. Tetradecanoyl-CoA(myristoyl)-glycerol-3-phosphate O-acyltransferase
   Glycerol 3-phosphate + Tetradecanoyl-CoA (n-C14:0CoA) <-> 1-tetradecanoyl-sn-glycerol 3-phosphate + CoA  (cytosol)
   Genes: plsY [WP_002439653.1] or (HMPREF0791_RS08990 and HMPREF0791_RS08405)

67. anteisopentadecanoyl-lipoteichoic acid synthesis (n=24), linked, unsubstituted, EC 2.7.8.12
   24 CDPglycerol + Diglucosyl-1,2 dianteisopentadecanoylglycerol <-> Anteisopentadecanoyllipoteichoic acid (n=24), linked, unsubstituted + 24 CMP + 24 H+  (cytosol)
   Genes: HMPREF0791_RS05095 or HMPREF0791_RS02250

68. Anteisopentadecanoyl-lipoteichoic acid synthesis n=24 linked glucose substituted
   Anteisopentadecanoyllipoteichoic acid (n=24), linked, unsubstituted + 24 UDPglucose <-> Anteisopentadecanoyllipoteichoic acid (n=24), linked, glucose substituted + 24 H+ + 24 UDP  (cytosol)
   Genes: HMPREF0791_RS11870 or HMPREF0791_RS04420 or HMPREF0791_RS01255

69. Anteisopentadecanoyl-lipoteichoic acid synthesis n=24 unlinked D-alanine substituted
   Anteisopentadecanoyllipoteichoic acid (n=24), linked, unsubstituted + 24 D-alanine + 24 ATP -> Anteisopentadecanoyllipoteichoic acid (n=24), linked, D-alanine substituted + 24 AMP + 24 H2O + 24 Diphosphate  (cytosol)
   Genes: HMPREF0791_RS10360

70. anteisopentadecanoyl-lipoteichoic acid synthesis (n=24), linked, N-acetylglucosamine substituted, EC 2.7.8.-
   Anteisopentadecanoyllipoteichoic acid (n=24), linked, unsubstituted + 24 UDP-N-acetyl-alpha-D-glucosamine(2-) <-> Anteisopentadecanoyllipoteichoic acid (n=24), linked, N-acetyl-D-glucosamine + 24 H+ + 24 UDP  (cytosol)
   Genes: HMPREF0791_RS10860

71. anteisoheptadecanoyl-lipoteichoic acid synthesis (n=24), linked, unsubstituted, EC 2.7.8.12
   24 CDPglycerol + Diglucosyl-1,2 dianteisoheptadecanoylglycerol <-> Anteisoheptadecanoyllipoteichoic acid (n=24), linked, unsubstituted + 24 CMP + 24 H+  (cytosol)
   Genes: HMPREF0791_RS02250 or HMPREF0791_RS05095

72. Anteisoheptadecanoyl-lipoteichoic acid synthesis n=24 linked glucose substituted
   Anteisoheptadecanoyllipoteichoic acid (n=24), linked, unsubstituted + 24 UDPglucose <-> Anteisoheptadecanoyllipoteichoic acid (n=24), linked, glucose substituted + 24 H+ + 24 UDP  (cytosol)
   Genes: HMPREF0791_RS01255 or HMPREF0791_RS11870 or HMPREF0791_RS04420

73. Anteisoheptadecanoyl-lipoteichoic acid synthesis n=24 unlinked D-alanine substituted
   Anteisoheptadecanoyllipoteichoic acid (n=24), linked, unsubstituted + 24 D-alanine + 24 ATP -> Anteisoheptadecanoyllipoteichoic acid (n=24), linked, D-alanine substituted + 24 AMP + 24 H2O + 24 Diphosphate  (cytosol)
   Genes: HMPREF0791_RS10360

74. anteisoheptadecanoyl-lipoteichoic acid synthesis (n=24), linked, N-acetylglucosamine substituted, EC 2.7.8.-
   Anteisoheptadecanoyllipoteichoic acid (n=24), linked, unsubstituted + 24 UDP-N-acetyl-alpha-D-glucosamine(2-) <-> Anteisoheptadecanoyllipoteichoic acid (n=24), linked, N-acetyl-D-glucosamine + 24 H+ + 24 UDP  (cytosol)
   Genes: HMPREF0791_RS10860

75. UDP-N-acetylenolpyruvoylglucosamine reductase, EC 1.1.1.158
   H+ + NADPH + UDP-N-acetyl-3-O-(1-carboxyvinyl)-D-glucosamine -> NADP+ + UDP-N-acetylmuramate  (cytosol)
   Genes: HMPREF0791_RS10905 or WP_002445929.1

76. UDP-N-acetylmuramoyl-L-alanine synthetase, EC 6.3.2.8
   L-alanine + ATP + UDP-N-acetylmuramate -> ADP + H+ + phosphate + UDP-N-acetylmuramoyl-L-alanine  (cytosol)
   Genes: WP_002447448.1 or HMPREF0791_RS06620

77. UDP-N-acetylmuramoyl-L-alanyl-D-glutamate synthetase, EC 6.3.2.9
   ATP + D-Glutamate + UDP-N-acetylmuramoyl-L-alanine -> ADP + H+ + phosphate + UDP-N-acetylmuramoyl-L-alanyl-D-glutamate  (cytosol)
   Genes: WP_002486280.1 or HMPREF0791_RS09220

78. UDP-N-acetylmuramoyl-L-alanyl-D-glutamate:L-lysine ligase
   ATP + L-lysine + UDP-N-acetylmuramoyl-L-alanyl-D-glutamate <-> ADP + H+ + phosphate + UDP-N-acetylmuramoyl-L-alanyl-alpha-D-glutamyl-L-lysine  (cytosol)
   Genes: HMPREF0791_RS07475 or WP_002446539.1

79. UDP-N-acetylmuramoyl-L-alanyl-D-glutamyl-meso-2,6-diaminopimelate synthetase, EC 6.3.2.13
   meso-2,6-Diaminoheptanedioate + ATP + UDP-N-acetylmuramoyl-L-alanyl-D-glutamate -> ADP + H+ + phosphate + UDP-N-acetylmuramoyl-L-alanyl-D-gamma-glutamyl-meso-2,6-diaminopimelate  (cytosol)

80. UDP-N-acetylmuramoyl-L-alanyl-D-glutamyl-meso-2,6-diaminopimeloyl-D-alanyl-D-alanine synthetase, EC 6.3.2.15
   D-Alanyl-D-alanine + ATP + UDP-N-acetylmuramoyl-L-alanyl-D-gamma-glutamyl-meso-2,6-diaminopimelate -> ADP + H+ + phosphate + UDP-N-acetylmuramoyl-L-alanyl-D-glutamyl-meso-2,6-diaminopimeloyl-D-alanyl-D-alanine  (cytosol)
   Genes: WP_002447764.1

81. Undecaprenyl diphosphate synthase, EC 2.5.1.31
   Farnesyl diphosphate + 8 Isopentenyl diphosphate -> 8 Diphosphate + Undecaprenyl diphosphate  (cytosol)
   Genes: HMPREF0791_RS08845

Genes: HMPREF0791_RS10860, HMPREF0791_RS10370, HMPREF0791_RS10360, HMPREF0791_RS10375, HMPREF0791_RS10365, dltC, HMPREF0791_RS07475, WP_002446539.1, WP_002446226.1, HMPREF0791_RS09225, HMPREF0791_RS11390, HMPREF0791_RS05095, HMPREF0791_RS02250, HMPREF0791_RS02645, WP_002447464.1, HMPREF0791_RS00310, HMPREF0791_RS08600, plsY, HMPREF0791_RS08990, HMPREF0791_RS08405, HMPREF0791_RS09910, HMPREF0791_RS07925, HMPREF0791_RS06650, HMPREF0791_RS00745, HMPREF0791_RS04425, WP_002447825.1, HMPREF0791_RS04420, HMPREF0791_RS11870, HMPREF0791_RS01255, HMPREF0791_RS02905, HMPREF0791_RS02830, HMPREF0791_RS11395, HMPREF0791_RS02825, HMPREF0791_RS11400, WP_002446436.1, HMPREF0791_RS08055, WP_002486280.1, HMPREF0791_RS09220, WP_002447448.1, HMPREF0791_RS06620, HMPREF0791_RS10905, WP_002445929.1, WP_002445869.1, HMPREF0791_RS11195, HMPREF0791_RS08845, WP_002447764.1